Pathway: Pyruvate metabolism - Actinomyces sp. 432
KEGG pathway actz00620
Organism: Actinomyces sp. 432 (Prokaryotes > Bacteria > Actinomycetota > Actinomyces)
Derived from the reference map by orthology, which does not show that the pathway is active here.
Class: Metabolism > Carbohydrate metabolism

## Phosphate acetyltransferase-acetate kinase pathway, acetyl-CoA => acetate (module M00579, complete in this genome)
1) Acetyl-CoA <=> Acetyl phosphate. Acetyl-CoA + Orthophosphate <=> CoA + Acetyl phosphate (R00230, EC 2.3.1.8). Catalysed by phosphate acetyltransferase: CWT12_10080.
2) Acetyl phosphate <=> Acetate. ATP + Acetate <=> ADP + Acetyl phosphate (R00315, EC 2.7.2.1). Catalysed by acetate kinase: CWT12_10085.

## Further reactions
Pyruvate <=> Acetyl-CoA. 2 Reduced ferredoxin + Acetyl-CoA + CO2 + 2 H+ <=> 2 Oxidized ferredoxin + Pyruvate + CoA (R01196, EC 1.2.7.1). Catalysed by pyruvate ferredoxin oxidoreductase alpha subunit: porA (CWT12_04930); pyruvate ferredoxin oxidoreductase beta subunit: CWT12_04935; pyruvate ferredoxin oxidoreductase gamma subunit: CWT12_04925.
[Dihydrolipoyllysine-residue acetyltransferase] S-acetyldihydrolipoyllysine <=> Acetyl-CoA + Enzyme N6-(dihydrolipoyl)lysine. Acetyl-CoA + Enzyme N6-(dihydrolipoyl)lysine <=> CoA + [Dihydrolipoyllysine-residue acetyltransferase] S-acetyldihydrolipoyllysine (R02569, EC 2.3.1.12). Catalysed by pyruvate dehydrogenase E2 component (dihydrolipoyllysine-residue acetyltransferase): sucB (CWT12_06160).
Enzyme N6-(dihydrolipoyl)lysine <=> Enzyme N6-(lipoyl)lysine. Enzyme N6-(dihydrolipoyl)lysine + NAD+ <=> Enzyme N6-(lipoyl)lysine + NADH + H+ (R07618, EC 1.8.1.4). Catalysed by dihydrolipoyl dehydrogenase: lpdA (CWT12_06155).
Pyruvate <=> Phosphoenolpyruvate. ATP + Pyruvate + Orthophosphate <=> AMP + Phosphoenolpyruvate + Diphosphate (R00206, EC 2.7.9.1). Catalysed by pyruvate, orthophosphate dikinase: CWT12_11415.
Oxaloacetate <=> (S)-Malate. (S)-Malate + NAD+ <=> Oxaloacetate + NADH + H+ (R00342, EC 1.1.1.37). Catalysed by malate dehydrogenase: CWT12_04375.
Phosphoenolpyruvate => Pyruvate. ATP + Pyruvate <=> ADP + Phosphoenolpyruvate (R00200, EC 2.7.1.40). Catalysed by pyruvate kinase: pyk (CWT12_05175).
Acetyl phosphate => Acetate. Acetyl phosphate + H2O <=> Acetate + Orthophosphate (R00317, EC 3.6.1.7). Catalysed by acylphosphatase: CWT12_03240.
Acetyl-CoA + Formate <=> Pyruvate. Acetyl-CoA + Formate <=> CoA + Pyruvate (R00212, EC 2.3.1.54). Catalysed by formate C-acetyltransferase: CWT12_06130.
(S)-Malate <=> Pyruvate. (S)-Malate + NAD+ <=> Pyruvate + CO2 + NADH + H+ (R00214, EC 1.1.1.38). Catalysed by malate dehydrogenase (oxaloacetate-decarboxylating): CWT12_04685.
Acetyl-CoA => alpha-Isopropylmalate. alpha-Isopropylmalate + CoA <=> Acetyl-CoA + 3-Methyl-2-oxobutanoic acid + H2O (R01213, EC 2.3.3.13). Catalysed by 2-isopropylmalate synthase: leuA (CWT12_07040), CWT12_08860.
Phosphoenolpyruvate => Pyruvate. Nucleoside triphosphate + Pyruvate <=> NDP + Phosphoenolpyruvate (R02320, EC 2.7.1.40). Catalysed by pyruvate kinase: pyk.
Oxaloacetate <=> Phosphoenolpyruvate. GTP + Oxaloacetate <=> GDP + Phosphoenolpyruvate + CO2 (R00431, EC 4.1.1.32). Catalysed by phosphoenolpyruvate carboxykinase (GTP): CWT12_11750.
Oxaloacetate <=> Phosphoenolpyruvate. ITP + Oxaloacetate <=> IDP + Phosphoenolpyruvate + CO2 (R00726, EC 4.1.1.32). Catalysed by phosphoenolpyruvate carboxykinase (GTP): CWT12_11750.
(S)-Malate <=> Fumarate. (S)-Malate <=> Fumarate + H2O (R01082, EC 4.2.1.2). Catalysed by fumarate hydratase, class II: fumC (CWT12_04560).
(S)-Lactate <=> Pyruvate. (S)-Lactate + NAD+ <=> Pyruvate + NADH + H+ (R00703, EC 1.1.1.27). Catalysed by L-lactate dehydrogenase: CWT12_03705.
(R)-S-Lactoylglutathione => (R)-Lactate. (R)-S-Lactoylglutathione + H2O <=> Glutathione + (R)-Lactate (R01736, EC 3.1.2.6). Catalysed by hydroxyacylglutathione hydrolase: CWT12_05935, CWT12_10850.

## Compounds on the reference map, across all species
Pyruvate; Acetyl-CoA; Acetate; Oxaloacetate; Succinate; Formate; Thiamin diphosphate; Phosphoenolpyruvate; Malonyl-CoA; Acetaldehyde; Fumarate; (S)-Malate; (S)-Lactate; Acetyl phosphate; (R)-Lactate; Acetoacetyl-CoA; (S)-Lactaldehyde; Ethanol; Methylglyoxal; (R)-Lactaldehyde; (R)-2-Hydroxybutane-1,2,4-tricarboxylate; (R)-2-Ethylmalate; alpha-Isopropylmalate; Acetylenedicarboxylate; (R)-S-Lactoylglutathione; 2-Hydroxyethylenedicarboxylate; 2-(alpha-Hydroxyethyl)thiamine diphosphate; Acetyl adenylate; 2-Propylmalate; Enzyme N6-(lipoyl)lysine; Enzyme N6-(dihydrolipoyl)lysine; [Dihydrolipoyllysine-residue acetyltransferase] S-acetyldihydrolipoyllysine

## Modules complete in this genome
Phosphate acetyltransferase-acetate kinase pathway, acetyl-CoA => acetate (M00579)

## Related pathways
Glycolysis / Gluconeogenesis; Citrate cycle (TCA cycle); Fatty acid biosynthesis; Alanine, aspartate and glutamate metabolism; Glycine, serine and threonine metabolism; Valine, leucine and isoleucine biosynthesis; Lysine biosynthesis; Glyoxylate and dicarboxylate metabolism; Propanoate metabolism; Butanoate metabolism; Nicotinate and nicotinamide metabolism
